UO_31 (SysBioChalmers/EnzymeConstrained_humanModels): Transport reactions (part 6 of 9)
Organism: Homo sapiens
1762 reactions and 357 genes.

1022. HMR_5835
   alanine [extracellular] + histidine [cytosol] + Na+ [extracellular] → alanine [cytosol] + histidine [extracellular] + Na+ [cytosol]
   Genes: SLC7A6
   Evidence: PMID 14770309, 14770310

1023. Transport of Histidine by Y+Lat1 Or Y+Lat2 with Symporter of H
   arginine [cytosol] + H+ [extracellular] + histidine [extracellular] → arginine [extracellular] + H+ [cytosol] + histidine [cytosol]
   Genes: (SLC7A6 and SLC3A2) or (SLC7A7 and SLC3A2)
   Evidence: PMID 11546643, 18195088

1024. HMR_5840
   glutamine [extracellular] + histidine [cytosol] + Na+ [extracellular] → glutamine [cytosol] + histidine [extracellular] + Na+ [cytosol]
   Genes: SLC7A6
   Evidence: PMID 14770309, 14770310

1025. HMR_5845
   histidine [cytosol] + Na+ [extracellular] + serine [extracellular] → histidine [extracellular] + Na+ [cytosol] + serine [cytosol]
   Genes: SLC7A6
   Evidence: PMID 14770309, 14770310

1026. HMR_5503
   serine [cytosol] + tyrosine [extracellular] ⇌ serine [extracellular] + tyrosine [cytosol]
   Genes: SLC7A5
   Evidence: PMID 14770309, 14770310

1027. HMR_5508
   serine [cytosol] + valine [extracellular] ⇌ serine [extracellular] + valine [cytosol]
   Genes: SLC7A5
   Evidence: PMID 14770309, 14770310

1028. HMR_5509
   serine [cytosol] + threonine [extracellular] ⇌ serine [extracellular] + threonine [cytosol]
   Genes: SLC7A5
   Evidence: PMID 14770309, 14770310

1029. HMR_5636
   Na+ [extracellular] + serine [extracellular] + tryptophan [cytosol] → Na+ [cytosol] + serine [cytosol] + tryptophan [extracellular]
   Genes: SLC7A6 or SLC7A5
   Evidence: PMID 14770309, 14770310

1030. HMR_5665
   Na+ [extracellular] + serine [cytosol] + tryptophan [extracellular] → Na+ [cytosol] + serine [extracellular] + tryptophan [cytosol]
   Genes: SLC7A6 or SLC7A5
   Evidence: PMID 14770309, 14770310

1031. HMR_5638
   Na+ [extracellular] + serine [extracellular] + tyrosine [cytosol] → Na+ [cytosol] + serine [cytosol] + tyrosine [extracellular]
   Genes: SLC7A6 or SLC7A5
   Evidence: PMID 14770309, 14770310

1032. HMR_5695
   Na+ [extracellular] + serine [cytosol] + tyrosine [extracellular] → Na+ [cytosol] + serine [extracellular] + tyrosine [cytosol]
   Genes: SLC7A6
   Evidence: PMID 14770309, 14770310

1033. HMR_5641
   Na+ [extracellular] + proline [cytosol] + serine [extracellular] → Na+ [cytosol] + proline [extracellular] + serine [cytosol]
   Genes: SLC7A6 or SLC7A5
   Evidence: PMID 14770309, 14770310

1034. HMR_5527
   proline [cytosol] + tryptophan [extracellular] ⇌ proline [extracellular] + tryptophan [cytosol]
   Genes: SLC7A5 or ABCA1
   Evidence: PMID 14770309, 14770310

1035. HMR_5544
   proline [cytosol] + tyrosine [extracellular] ⇌ proline [extracellular] + tyrosine [cytosol]
   Genes: SLC7A5
   Evidence: PMID 14770309, 14770310

1036. HMR_5564
   proline [cytosol] + valine [extracellular] ⇌ proline [extracellular] + valine [cytosol]
   Genes: SLC7A5
   Evidence: PMID 14770309, 14770310

1037. HMR_5565
   proline [cytosol] + threonine [extracellular] ⇌ proline [extracellular] + threonine [cytosol]
   Genes: SLC7A5
   Evidence: PMID 14770309, 14770310

1038. HMR_5740
   Na+ [extracellular] + proline [extracellular] + serine [cytosol] → Na+ [cytosol] + proline [cytosol] + serine [extracellular]
   Genes: SLC7A6
   Evidence: PMID 14770309, 14770310

1039. HMR_5656
   methionine [extracellular] + Na+ [extracellular] + proline [cytosol] → methionine [cytosol] + Na+ [cytosol] + proline [extracellular]
   Genes: SLC7A6 or SLC7A5
   Evidence: PMID 14770309, 14770310

1040. HMR_5741
   methionine [cytosol] + Na+ [extracellular] + proline [extracellular] → methionine [extracellular] + Na+ [cytosol] + proline [cytosol]
   Genes: SLC7A6
   Evidence: PMID 14770309, 14770310

1041. HMR_5658
   methionine [extracellular] + Na+ [extracellular] + valine [cytosol] → methionine [cytosol] + Na+ [cytosol] + valine [extracellular]
   Genes: SLC7A6 or SLC7A5
   Evidence: PMID 14770309, 14770310

1042. HMR_5771
   methionine [cytosol] + Na+ [extracellular] + valine [extracellular] → methionine [extracellular] + Na+ [cytosol] + valine [cytosol]
   Genes: SLC7A6
   Evidence: PMID 14770309, 14770310

1043. HMR_5659
   methionine [extracellular] + Na+ [extracellular] + threonine [cytosol] → methionine [cytosol] + Na+ [cytosol] + threonine [extracellular]
   Genes: SLC7A6 or SLC7A5
   Evidence: PMID 14770309, 14770310

1044. HMR_5786
   methionine [cytosol] + Na+ [extracellular] + threonine [extracellular] → methionine [extracellular] + Na+ [cytosol] + threonine [cytosol]
   Genes: SLC7A6
   Evidence: PMID 14770309, 14770310

1045. HMR_5847
   lysine [cytosol] + methionine [extracellular] + Na+ [extracellular] → lysine [extracellular] + methionine [cytosol] + Na+ [cytosol]
   Genes: SLC7A6
   Evidence: PMID 14770309, 14770310

1046. HMR_5848
   arginine [cytosol] + methionine [extracellular] + Na+ [extracellular] → arginine [extracellular] + methionine [cytosol] + Na+ [cytosol]
   Genes: SLC7A6
   Evidence: PMID 14770309, 14770310

1047. HMR_5849
   methionine [extracellular] + Na+ [extracellular] + ornithine [cytosol] → methionine [cytosol] + Na+ [cytosol] + ornithine [extracellular]
   Genes: SLC7A6
   Evidence: PMID 14770309, 14770310

1048. HMR_5850
   histidine [cytosol] + methionine [extracellular] + Na+ [extracellular] → histidine [extracellular] + methionine [cytosol] + Na+ [cytosol]
   Genes: SLC7A6
   Evidence: PMID 14770309, 14770310

1049. HMR_5851
   citrulline [cytosol] + methionine [extracellular] + Na+ [extracellular] → citrulline [extracellular] + methionine [cytosol] + Na+ [cytosol]
   Genes: SLC7A6
   Evidence: PMID 14770309, 14770310

1050. Transport of Methionine by Y+Lat1 Or Y+Lat2 with Symporter of H
   arginine [cytosol] + H+ [extracellular] + methionine [extracellular] → arginine [extracellular] + H+ [cytosol] + methionine [cytosol]
   Genes: (SLC7A6 and SLC3A2) or (SLC7A7 and SLC3A2)
   Evidence: PMID 11546643, 18195088

1051. HMR_5530
   threonine [cytosol] + tryptophan [extracellular] ⇌ threonine [extracellular] + tryptophan [cytosol]
   Genes: SLC7A5 or ABCA1
   Evidence: PMID 14770309, 14770310

1052. HMR_5091
   threonine [extracellular] → threonine [cytosol]
   Genes: SLC7A2 or SLC7A5 or SLC36A1 or SLC7A1 or SLC43A1 or SLC7A7 or SLC43A2
   Evidence: PMID 12930836, 16288981, 911815, 10049700, 10574970, 11389679, 11557028, 11564694, 12824232, 14574404

1053. HMR_5547
   threonine [cytosol] + tyrosine [extracellular] ⇌ threonine [extracellular] + tyrosine [cytosol]
   Genes: SLC7A5
   Evidence: PMID 14770309, 14770310

1054. HMR_5326
   Na+ [extracellular] + threonine [extracellular] → Na+ [cytosol] + threonine [cytosol]
   Genes: SLC6A15 or SLC38A1 or SLC38A2
   Evidence: PMID 12845534, 10823827, 11452978, 15632147

1055. HMR_5572
   threonine [cytosol] + valine [extracellular] ⇌ threonine [extracellular] + valine [cytosol]
   Genes: SLC7A5
   Evidence: PMID 14770309, 14770310

1056. HMR_5785
   Na+ [extracellular] + serine [cytosol] + threonine [extracellular] → Na+ [cytosol] + serine [extracellular] + threonine [cytosol]
   Genes: SLC7A6 or SLC1A5 or SLC1A4
   Evidence: PMID 14770309, 14770310

1057. HMR_5643
   Na+ [extracellular] + serine [extracellular] + valine [cytosol] → Na+ [cytosol] + serine [cytosol] + valine [extracellular]
   Genes: SLC7A6 or SLC7A5
   Evidence: PMID 14770309, 14770310

1058. HMR_5770
   Na+ [extracellular] + serine [cytosol] + valine [extracellular] → Na+ [cytosol] + serine [extracellular] + valine [cytosol]
   Genes: SLC7A6
   Evidence: PMID 14770309, 14770310

1059. HMR_5644
   Na+ [extracellular] + serine [extracellular] + threonine [cytosol] → Na+ [cytosol] + serine [cytosol] + threonine [extracellular]
   Genes: SLC7A6 or SLC1A5 or SLC1A4
   Evidence: PMID 14770309, 14770310

1060. HMR_5114
   serine [cytosol] → serine [mitochondria]
   Genes: SFXN3 or SFXN1
   Evidence: PMID 30442778

1061. HMR_5787
   Na+ [extracellular] + threonine [extracellular] + tryptophan [cytosol] → Na+ [cytosol] + threonine [cytosol] + tryptophan [extracellular]
   Genes: SLC7A6
   Evidence: PMID 14770309, 14770310

1062. HMR_5674
   Na+ [extracellular] + threonine [cytosol] + tryptophan [extracellular] → Na+ [cytosol] + threonine [extracellular] + tryptophan [cytosol]
   Genes: SLC7A6 or SLC7A5
   Evidence: PMID 14770309, 14770310

1063. HMR_5788
   Na+ [extracellular] + phenylalanine [cytosol] + threonine [extracellular] → Na+ [cytosol] + phenylalanine [extracellular] + threonine [cytosol]
   Genes: SLC7A6
   Evidence: PMID 14770309, 14770310

1064. HMR_5682
   Na+ [extracellular] + phenylalanine [extracellular] + tryptophan [cytosol] → Na+ [cytosol] + phenylalanine [cytosol] + tryptophan [extracellular]
   Genes: SLC7A6
   Evidence: PMID 14770309, 14770310

1065. HMR_5667
   Na+ [extracellular] + phenylalanine [cytosol] + tryptophan [extracellular] → Na+ [cytosol] + phenylalanine [extracellular] + tryptophan [cytosol]
   Genes: SLC7A6 or SLC7A5
   Evidence: PMID 14770309, 14770310

1066. HMR_5683
   Na+ [extracellular] + phenylalanine [extracellular] + tyrosine [cytosol] → Na+ [cytosol] + phenylalanine [cytosol] + tyrosine [extracellular]
   Genes: SLC7A6
   Evidence: PMID 14770309, 14770310

1067. HMR_5698
   Na+ [extracellular] + phenylalanine [cytosol] + tyrosine [extracellular] → Na+ [cytosol] + phenylalanine [extracellular] + tyrosine [cytosol]
   Genes: SLC7A6
   Evidence: PMID 14770309, 14770310

1068. HMR_5686
   Na+ [extracellular] + phenylalanine [extracellular] + proline [cytosol] → Na+ [cytosol] + phenylalanine [cytosol] + proline [extracellular]
   Genes: SLC7A6
   Evidence: PMID 14770309, 14770310

1069. HMR_5743
   Na+ [extracellular] + phenylalanine [cytosol] + proline [extracellular] → Na+ [cytosol] + phenylalanine [extracellular] + proline [cytosol]
   Genes: SLC7A6
   Evidence: PMID 14770309, 14770310

1070. HMR_5688
   Na+ [extracellular] + phenylalanine [extracellular] + valine [cytosol] → Na+ [cytosol] + phenylalanine [cytosol] + valine [extracellular]
   Genes: SLC7A6
   Evidence: PMID 14770309, 14770310

1071. HMR_5773
   Na+ [extracellular] + phenylalanine [cytosol] + valine [extracellular] → Na+ [cytosol] + phenylalanine [extracellular] + valine [cytosol]
   Genes: SLC7A6
   Evidence: PMID 14770309, 14770310

1072. HMR_5689
   Na+ [extracellular] + phenylalanine [extracellular] + threonine [cytosol] → Na+ [cytosol] + phenylalanine [cytosol] + threonine [extracellular]
   Genes: SLC7A6
   Evidence: PMID 14770309, 14770310

1073. HMR_5789
   Na+ [extracellular] + threonine [extracellular] + tyrosine [cytosol] → Na+ [cytosol] + threonine [cytosol] + tyrosine [extracellular]
   Genes: SLC7A6
   Evidence: PMID 14770309, 14770310

1074. HMR_5704
   Na+ [extracellular] + threonine [cytosol] + tyrosine [extracellular] → Na+ [cytosol] + threonine [extracellular] + tyrosine [cytosol]
   Genes: SLC7A6
   Evidence: PMID 14770309, 14770310

1075. HMR_5792
   Na+ [extracellular] + proline [cytosol] + threonine [extracellular] → Na+ [cytosol] + proline [extracellular] + threonine [cytosol]
   Genes: SLC7A6
   Evidence: PMID 14770309, 14770310

1076. HMR_5742
   Na+ [extracellular] + proline [extracellular] + tryptophan [cytosol] → Na+ [cytosol] + proline [cytosol] + tryptophan [extracellular]
   Genes: SLC7A6
   Evidence: PMID 14770309, 14770310

1077. HMR_5671
   Na+ [extracellular] + proline [cytosol] + tryptophan [extracellular] → Na+ [cytosol] + proline [extracellular] + tryptophan [cytosol]
   Genes: SLC7A6 or SLC7A5
   Evidence: PMID 14770309, 14770310

1078. HMR_5744
   Na+ [extracellular] + proline [extracellular] + tyrosine [cytosol] → Na+ [cytosol] + proline [cytosol] + tyrosine [extracellular]
   Genes: SLC7A6
   Evidence: PMID 14770309, 14770310

1079. HMR_5701
   Na+ [extracellular] + proline [cytosol] + tyrosine [extracellular] → Na+ [cytosol] + proline [extracellular] + tyrosine [cytosol]
   Genes: SLC7A6
   Evidence: PMID 14770309, 14770310

1080. HMR_5748
   Na+ [extracellular] + proline [extracellular] + valine [cytosol] → Na+ [cytosol] + proline [cytosol] + valine [extracellular]
   Genes: SLC7A6
   Evidence: PMID 14770309, 14770310

1081. HMR_5777
   Na+ [extracellular] + proline [cytosol] + valine [extracellular] → Na+ [cytosol] + proline [extracellular] + valine [cytosol]
   Genes: SLC7A6
   Evidence: PMID 14770309, 14770310

1082. HMR_5749
   Na+ [extracellular] + proline [extracellular] + threonine [cytosol] → Na+ [cytosol] + proline [cytosol] + threonine [extracellular]
   Genes: SLC7A6
   Evidence: PMID 14770309, 14770310

1083. Transport of L-Proline   via Proton Symport, Reversible, Lysosomal, EC 1.14.11.2
   H+ [lysosome] + proline [lysosome] ⇌ H+ [cytosol] + proline [cytosol]
   Genes: SLC36A1
   Evidence: PMID 11390972, 11959859

1084. Aspartate Intake by System Asct-1 Transporter
   aspartate [extracellular] + Na+ [extracellular] + proline [cytosol] → aspartate [cytosol] + Na+ [cytosol] + proline [extracellular]
   Genes: SLC1A4
   Evidence: PMID 14502423, 11824937

1085. HMR_5877
   lysine [cytosol] + Na+ [extracellular] + proline [extracellular] → lysine [extracellular] + Na+ [cytosol] + proline [cytosol]
   Genes: SLC7A6
   Evidence: PMID 14770309, 14770310

1086. Glutamate Intake by System Asct-1 Transporter
   glutamate [extracellular] + Na+ [extracellular] + proline [cytosol] → glutamate [cytosol] + Na+ [cytosol] + proline [extracellular]
   Genes: SLC1A4
   Evidence: PMID 14502423, 11824937

1087. HMR_4931
   cystine [extracellular] + glutamate [cytosol] → cystine [cytosol] + glutamate [extracellular]
   Genes: SLC7A11 and SLC3A2
   Evidence: PMID 14770309, 14770310

1088. HMR_4932
   glutamate [extracellular] + H+ [extracellular] + K+ [cytosol] + 3 Na+ [extracellular] → glutamate [cytosol] + H+ [cytosol] + K+ [extracellular] + 3 Na+ [cytosol]
   Genes: SLC1A3 or SLC1A1
   Evidence: PMID 14530974

1089. HMR_3825
   aspartate [mitochondria] + glutamate [cytosol] + H+ [inner mitochondria] → aspartate [cytosol] + glutamate [mitochondria] + H+ [mitochondria]
   Genes: SLC25A13 or SLC25A12
   Evidence: PMID 14598172, 18406340

1090. HMR_5122
   glutamate [cytosol] + H+ [cytosol] → glutamate [mitochondria] + H+ [mitochondria]
   Genes: SLC25A22
   Evidence: PMID 14598172, 8132483

1091. HMR_5330
   glutamate [extracellular] + Na+ [extracellular] → glutamate [cytosol] + Na+ [cytosol]
   Genes: SLC1A3 or SLC1A1 or SLC25A20
   Evidence: PMID 10823827

1092. HMR_5878
   arginine [cytosol] + Na+ [extracellular] + proline [extracellular] → arginine [extracellular] + Na+ [cytosol] + proline [cytosol]
   Genes: SLC7A6
   Evidence: PMID 14770309, 14770310

1093. HMR_5879
   Na+ [extracellular] + ornithine [cytosol] + proline [extracellular] → Na+ [cytosol] + ornithine [extracellular] + proline [cytosol]
   Genes: SLC7A6
   Evidence: PMID 14770309, 14770310

1094. HMR_5880
   histidine [cytosol] + Na+ [extracellular] + proline [extracellular] → histidine [extracellular] + Na+ [cytosol] + proline [cytosol]
   Genes: SLC7A6
   Evidence: PMID 14770309, 14770310

1095. HMR_5881
   citrulline [cytosol] + Na+ [extracellular] + proline [extracellular] → citrulline [extracellular] + Na+ [cytosol] + proline [cytosol]
   Genes: SLC7A6
   Evidence: PMID 14770309, 14770310

1096. HMR_6373
   H+ [extracellular] + proline [extracellular] → H+ [cytosol] + proline [cytosol]
   Genes: SLC36A1 or SLC36A4
   Evidence: PMID 12748860

1097. HMR_5794
   Na+ [extracellular] + threonine [extracellular] + valine [cytosol] → Na+ [cytosol] + threonine [cytosol] + valine [extracellular]
   Genes: SLC7A6
   Evidence: PMID 14770309, 14770310

1098. HMR_5779
   Na+ [extracellular] + threonine [cytosol] + valine [extracellular] → Na+ [cytosol] + threonine [extracellular] + valine [cytosol]
   Genes: SLC7A6
   Evidence: PMID 14770309, 14770310

1099. HMR_5892
   lysine [cytosol] + Na+ [extracellular] + threonine [extracellular] → lysine [extracellular] + Na+ [cytosol] + threonine [cytosol]
   Genes: SLC7A6
   Evidence: PMID 14770309, 14770310

1100. HMR_5893
   arginine [cytosol] + Na+ [extracellular] + threonine [extracellular] → arginine [extracellular] + Na+ [cytosol] + threonine [cytosol]
   Genes: SLC7A6
   Evidence: PMID 14770309, 14770310

1101. HMR_5894
   Na+ [extracellular] + ornithine [cytosol] + threonine [extracellular] → Na+ [cytosol] + ornithine [extracellular] + threonine [cytosol]
   Genes: SLC7A6
   Evidence: PMID 14770309, 14770310

1102. HMR_5895
   histidine [cytosol] + Na+ [extracellular] + threonine [extracellular] → histidine [extracellular] + Na+ [cytosol] + threonine [cytosol]
   Genes: SLC7A6
   Evidence: PMID 14770309, 14770310

1103. HMR_5896
   citrulline [cytosol] + Na+ [extracellular] + threonine [extracellular] → citrulline [extracellular] + Na+ [cytosol] + threonine [cytosol]
   Genes: SLC7A6
   Evidence: PMID 14770309, 14770310

1104. HMR_5089
   valine [cytosol] ⇌ valine [extracellular]
   Genes: SLC7A2 or SLC7A5 or SLC36A1 or SLC7A1 or SLC43A1 or SLC7A7 or SLC43A2
   Evidence: PMID 12930836, 16288981, 911815, 10049700, 10574970, 11389679, 11557028, 11564694, 12824232, 14574404

1105. HMR_5314
   Na+ [extracellular] + valine [extracellular] → Na+ [cytosol] + valine [cytosol]
   Genes: SLC6A15
   Evidence: PMID 12930836, 17322374

1106. HMR_5529
   tryptophan [cytosol] + valine [extracellular] ⇌ tryptophan [extracellular] + valine [cytosol]
   Genes: SLC7A5 or ABCA1
   Evidence: PMID 14770309, 14770310

1107. HMR_5080
   tryptophan [cytosol] ⇌ tryptophan [extracellular]
   Genes: SLC7A2 or SLC7A5 or SLC36A1 or SLC7A1 or SLC43A1 or SLC7A7 or SLC43A2
   Evidence: PMID 12930836, 16288981, 911815, 10049700, 10574970, 11389679, 11557028, 11564694, 12824232, 14574404

1108. HMR_5524
   tryptophan [cytosol] + tyrosine [extracellular] ⇌ tryptophan [extracellular] + tyrosine [cytosol]
   Genes: SLC7A5
   Evidence: PMID 14770309, 14770310

1109. HMR_5668
   Na+ [extracellular] + tryptophan [extracellular] + tyrosine [cytosol] → Na+ [cytosol] + tryptophan [cytosol] + tyrosine [extracellular]
   Genes: SLC7A6 or SLC7A5
   Evidence: PMID 14770309, 14770310

1110. HMR_5697
   Na+ [extracellular] + tryptophan [cytosol] + tyrosine [extracellular] → Na+ [cytosol] + tryptophan [extracellular] + tyrosine [cytosol]
   Genes: SLC7A6
   Evidence: PMID 14770309, 14770310

1111. HMR_5673
   Na+ [extracellular] + tryptophan [extracellular] + valine [cytosol] → Na+ [cytosol] + tryptophan [cytosol] + valine [extracellular]
   Genes: SLC7A6 or SLC7A5
   Evidence: PMID 14770309, 14770310

1112. HMR_5772
   Na+ [extracellular] + tryptophan [cytosol] + valine [extracellular] → Na+ [cytosol] + tryptophan [extracellular] + valine [cytosol]
   Genes: SLC7A6
   Evidence: PMID 14770309, 14770310

1113. HMR_5852
   lysine [cytosol] + Na+ [extracellular] + tryptophan [extracellular] → lysine [extracellular] + Na+ [cytosol] + tryptophan [cytosol]
   Genes: SLC7A6
   Evidence: PMID 14770309, 14770310

1114. Transport of 3-Hydroxy-L-Kynurenine
   tryptophan [cytosol] + 3-hydroxy-L-kynurenine [extracellular] ⇌ 3-hydroxy-L-kynurenine [cytosol] + tryptophan [extracellular]
   Genes: SLC7A5

1115. HMR_5853
   arginine [cytosol] + Na+ [extracellular] + tryptophan [extracellular] → arginine [extracellular] + Na+ [cytosol] + tryptophan [cytosol]
   Genes: SLC7A6
   Evidence: PMID 14770309, 14770310

1116. HMR_5854
   Na+ [extracellular] + ornithine [cytosol] + tryptophan [extracellular] → Na+ [cytosol] + ornithine [extracellular] + tryptophan [cytosol]
   Genes: SLC7A6
   Evidence: PMID 14770309, 14770310

1117. HMR_5855
   histidine [cytosol] + Na+ [extracellular] + tryptophan [extracellular] → histidine [extracellular] + Na+ [cytosol] + tryptophan [cytosol]
   Genes: SLC7A6
   Evidence: PMID 14770309, 14770310

1118. HMR_5856
   citrulline [cytosol] + Na+ [extracellular] + tryptophan [extracellular] → citrulline [extracellular] + Na+ [cytosol] + tryptophan [cytosol]
   Genes: SLC7A6
   Evidence: PMID 14770309, 14770310

1119. HMR_5546
   tyrosine [cytosol] + valine [extracellular] ⇌ tyrosine [extracellular] + valine [cytosol]
   Genes: SLC7A5
   Evidence: PMID 14770309, 14770310

1120. HMR_5074
   tyrosine [cytosol] ⇌ tyrosine [extracellular]
   Genes: SLC7A2 or SLC7A5 or SLC36A1 or SLC7A1 or SLC43A1 or SLC7A7 or SLC43A2
   Evidence: PMID 12930836, 16288981, 911815, 10049700, 10574970, 11389679, 11557028, 11564694, 12824232, 14574404

1121. HMR_5703
   Na+ [extracellular] + tyrosine [extracellular] + valine [cytosol] → Na+ [cytosol] + tyrosine [cytosol] + valine [extracellular]
   Genes: SLC7A6
   Evidence: PMID 14770309, 14770310

1122. HMR_5774
   Na+ [extracellular] + tyrosine [cytosol] + valine [extracellular] → Na+ [cytosol] + tyrosine [extracellular] + valine [cytosol]
   Genes: SLC7A6
   Evidence: PMID 14770309, 14770310

1123. HMR_5862
   lysine [cytosol] + Na+ [extracellular] + tyrosine [extracellular] → lysine [extracellular] + Na+ [cytosol] + tyrosine [cytosol]
   Genes: SLC7A6
   Evidence: PMID 14770309, 14770310

1124. HMR_5099
   tyrosine [cytosol] + H+ [inner mitochondria] → H+ [mitochondria] + tyrosine [mitochondria]
   Evidence: PMID 12930836, 16288981, 911815, 10049700, 10574970, 11389679, 11557028, 11564694, 12824232, 14574404

1125. HMR_5863
   arginine [cytosol] + Na+ [extracellular] + tyrosine [extracellular] → arginine [extracellular] + Na+ [cytosol] + tyrosine [cytosol]
   Genes: SLC7A6
   Evidence: PMID 14770309, 14770310

1126. HMR_5864
   Na+ [extracellular] + ornithine [cytosol] + tyrosine [extracellular] → Na+ [cytosol] + ornithine [extracellular] + tyrosine [cytosol]
   Genes: SLC7A6
   Evidence: PMID 14770309, 14770310

1127. HMR_5865
   histidine [cytosol] + Na+ [extracellular] + tyrosine [extracellular] → histidine [extracellular] + Na+ [cytosol] + tyrosine [cytosol]
   Genes: SLC7A6
   Evidence: PMID 14770309, 14770310

1128. HMR_5866
   citrulline [cytosol] + Na+ [extracellular] + tyrosine [extracellular] → citrulline [extracellular] + Na+ [cytosol] + tyrosine [cytosol]
   Genes: SLC7A6
   Evidence: PMID 14770309, 14770310

1129. HMR_5887
   lysine [cytosol] + Na+ [extracellular] + valine [extracellular] → lysine [extracellular] + Na+ [cytosol] + valine [cytosol]
   Genes: SLC7A6
   Evidence: PMID 14770309, 14770310

1130. HMR_5888
   arginine [cytosol] + Na+ [extracellular] + valine [extracellular] → arginine [extracellular] + Na+ [cytosol] + valine [cytosol]
   Genes: SLC7A6
   Evidence: PMID 14770309, 14770310

1131. HMR_5889
   Na+ [extracellular] + ornithine [cytosol] + valine [extracellular] → Na+ [cytosol] + ornithine [extracellular] + valine [cytosol]
   Genes: SLC7A6
   Evidence: PMID 14770309, 14770310

1132. HMR_5890
   histidine [cytosol] + Na+ [extracellular] + valine [extracellular] → histidine [extracellular] + Na+ [cytosol] + valine [cytosol]
   Genes: SLC7A6
   Evidence: PMID 14770309, 14770310

1133. HMR_5891
   citrulline [cytosol] + Na+ [extracellular] + valine [extracellular] → citrulline [extracellular] + Na+ [cytosol] + valine [cytosol]
   Genes: SLC7A6
   Evidence: PMID 14770309, 14770310

1134. HMR_5857
   lysine [cytosol] + Na+ [extracellular] + phenylalanine [extracellular] → lysine [extracellular] + Na+ [cytosol] + phenylalanine [cytosol]
   Genes: SLC7A6
   Evidence: PMID 14770309, 14770310

1135. HMR_5858
   arginine [cytosol] + Na+ [extracellular] + phenylalanine [extracellular] → arginine [extracellular] + Na+ [cytosol] + phenylalanine [cytosol]
   Genes: SLC7A6
   Evidence: PMID 14770309, 14770310

1136. HMR_5859
   Na+ [extracellular] + ornithine [cytosol] + phenylalanine [extracellular] → Na+ [cytosol] + ornithine [extracellular] + phenylalanine [cytosol]
   Genes: SLC7A6
   Evidence: PMID 14770309, 14770310

1137. HMR_5860
   histidine [cytosol] + Na+ [extracellular] + phenylalanine [extracellular] → histidine [extracellular] + Na+ [cytosol] + phenylalanine [cytosol]
   Genes: SLC7A6
   Evidence: PMID 14770309, 14770310

1138. HMR_5861
   citrulline [cytosol] + Na+ [extracellular] + phenylalanine [extracellular] → citrulline [extracellular] + Na+ [cytosol] + phenylalanine [cytosol]
   Genes: SLC7A6
   Evidence: PMID 14770309, 14770310

1139. Transport of Phenylalanine by Y+Lat1 Or Y+Lat2 with Symport of H
   arginine [cytosol] + H+ [extracellular] + phenylalanine [extracellular] → arginine [extracellular] + H+ [cytosol] + phenylalanine [cytosol]
   Genes: (SLC7A6 and SLC3A2) or (SLC7A7 and SLC3A2)
   Evidence: PMID 11546643, 18195088

1140. HMR_5842
   lysine [cytosol] + Na+ [extracellular] + serine [extracellular] → lysine [extracellular] + Na+ [cytosol] + serine [cytosol]
   Genes: SLC7A6 or SLC7A7
   Evidence: PMID 14770309, 14770310

1141. HMR_5843
   arginine [cytosol] + Na+ [extracellular] + serine [extracellular] → arginine [extracellular] + Na+ [cytosol] + serine [cytosol]
   Genes: SLC7A6
   Evidence: PMID 14770309, 14770310

1142. HMR_5846
   citrulline [cytosol] + Na+ [extracellular] + serine [extracellular] → citrulline [extracellular] + Na+ [cytosol] + serine [cytosol]
   Genes: SLC7A6
   Evidence: PMID 14770309, 14770310

1143. HMR_6374
   H+ [extracellular] + serine [extracellular] → H+ [cytosol] + serine [cytosol]
   Genes: SLC36A1 or SLC36A4
   Evidence: PMID 12748860

1144. HMR_6375
   Na+ [extracellular] + serine [extracellular] → Na+ [cytosol] + serine [cytosol]
   Genes: SLC6A15 or SLC38A1 or SLC38A2
   Evidence: PMID 12845534, 10823827, 11452978, 15632147

1145. HMR_6381
   H+ [cytosol] + Na+ [extracellular] + serine [extracellular] → H+ [extracellular] + Na+ [cytosol] + serine [cytosol]
   Genes: SLC38A1 or SLC38A2
   Evidence: PMID 12845534

1146. HMR_5870
   cysteine [extracellular] + histidine [cytosol] + Na+ [extracellular] → cysteine [cytosol] + histidine [extracellular] + Na+ [cytosol]
   Genes: SLC7A6
   Evidence: PMID 14770309, 14770310

1147. HMR_5885
   asparagine [extracellular] + histidine [cytosol] + Na+ [extracellular] → asparagine [cytosol] + histidine [extracellular] + Na+ [cytosol]
   Genes: SLC7A6
   Evidence: PMID 14770309, 14770310

1148. HMR_5900
   histidine [cytosol] + homoserine [extracellular] + Na+ [extracellular] → histidine [extracellular] + homoserine [cytosol] + Na+ [cytosol]
   Genes: SLC7A6
   Evidence: PMID 14770309, 14770310

1149. HMR_5905
   histidine [cytosol] + isoleucine [extracellular] + Na+ [extracellular] → histidine [extracellular] + isoleucine [cytosol] + Na+ [cytosol]
   Genes: SLC7A6
   Evidence: PMID 14770309, 14770310

1150. HMR_6313
   H+ [cytosol] + histidine [cytosol] + ornithine [mitochondria] → H+ [mitochondria] + histidine [mitochondria] + ornithine [cytosol]
   Genes: SLC25A15
   Evidence: PMID 14598172

1151. HMR_6314
   histidine [mitochondria] + ornithine [cytosol] + H+ [inner mitochondria] → H+ [mitochondria] + histidine [cytosol] + ornithine [mitochondria]
   Genes: SLC25A15
   Evidence: PMID 14598172

1152. HMR_5105
   H+ [cytosol] + ornithine [mitochondria] → H+ [mitochondria] + ornithine [cytosol]
   Genes: SLC25A15
   Evidence: PMID 14598172, 8132483

1153. HMR_5869
   cysteine [extracellular] + Na+ [extracellular] + ornithine [cytosol] → cysteine [cytosol] + Na+ [cytosol] + ornithine [extracellular]
   Genes: SLC7A6
   Evidence: PMID 14770309, 14770310

1154. HMR_5884
   asparagine [extracellular] + Na+ [extracellular] + ornithine [cytosol] → asparagine [cytosol] + Na+ [cytosol] + ornithine [extracellular]
   Genes: SLC7A6
   Evidence: PMID 14770309, 14770310

1155. HMR_5899
   homoserine [extracellular] + Na+ [extracellular] + ornithine [cytosol] → homoserine [cytosol] + Na+ [cytosol] + ornithine [extracellular]
   Genes: SLC7A6
   Evidence: PMID 14770309, 14770310

1156. HMR_6301
   lysine [mitochondria] + ornithine [cytosol] + H+ [inner mitochondria] → H+ [mitochondria] + lysine [cytosol] + ornithine [mitochondria]
   Genes: SLC25A15
   Evidence: PMID 14598172

1157. HMR_5867
   cysteine [extracellular] + lysine [cytosol] + Na+ [extracellular] → cysteine [cytosol] + lysine [extracellular] + Na+ [cytosol]
   Genes: SLC7A6
   Evidence: PMID 14770309, 14770310

1158. HMR_5897
   homoserine [extracellular] + lysine [cytosol] + Na+ [extracellular] → homoserine [cytosol] + lysine [extracellular] + Na+ [cytosol]
   Genes: SLC7A6
   Evidence: PMID 14770309, 14770310

1159. HMR_6302
   lysine [cytosol] + ornithine [mitochondria] + H+ [inner mitochondria] → H+ [mitochondria] + lysine [mitochondria] + ornithine [cytosol]
   Genes: SLC25A15
   Evidence: PMID 14598172

1160. HMR_6321
   H+ [cytosol] + lysine [mitochondria] → H+ [mitochondria] + lysine [cytosol]
   Genes: SLC25A15
   Evidence: PMID 14598172, 8132483

1161. HMR_6307
   arginine [mitochondria] + ornithine [cytosol] + H+ [inner mitochondria] → arginine [cytosol] + H+ [mitochondria] + ornithine [mitochondria]
   Genes: SLC25A15
   Evidence: PMID 14598172

1162. HMR_5838
   arginine [cytosol] + glutamine [extracellular] + Na+ [extracellular] → arginine [extracellular] + glutamine [cytosol] + Na+ [cytosol]
   Genes: SLC7A6
   Evidence: PMID 14770309, 14770310

1163. HMR_5868
   arginine [cytosol] + cysteine [extracellular] + Na+ [extracellular] → arginine [extracellular] + cysteine [cytosol] + Na+ [cytosol]
   Genes: SLC7A6
   Evidence: PMID 14770309, 14770310

1164. HMR_5883
   arginine [cytosol] + asparagine [extracellular] + Na+ [extracellular] → arginine [extracellular] + asparagine [cytosol] + Na+ [cytosol]
   Genes: SLC7A6
   Evidence: PMID 14770309, 14770310

1165. HMR_5898
   arginine [cytosol] + homoserine [extracellular] + Na+ [extracellular] → arginine [extracellular] + homoserine [cytosol] + Na+ [cytosol]
   Genes: SLC7A6
   Evidence: PMID 14770309, 14770310

1166. HMR_6308
   arginine [cytosol] + ornithine [mitochondria] + H+ [inner mitochondria] → arginine [mitochondria] + H+ [mitochondria] + ornithine [cytosol]
   Genes: SLC25A15
   Evidence: PMID 14598172

1167. HMR_6324
   arginine [mitochondria] + H+ [cytosol] → arginine [cytosol] + H+ [mitochondria]
   Genes: SLC25A15
   Evidence: PMID 14598172, 8132483

1168. HMR_6323
   arginine [cytosol] + H+ [inner mitochondria] → arginine [mitochondria] + H+ [mitochondria]
   Genes: SLC25A15
   Evidence: PMID 14598172, 18406340

1169. Arginine Mitochondrial Transport via Ornithine Carrier, EC 4.3.2.1
   arginine [cytosol] + H+ [mitochondria] ⇌ arginine [mitochondria] + H+ [cytosol]
   Genes: SLC25A15
   Evidence: PMID 14598172

1170. Transport of Alanine by Y+Lat1 Or Y+Lat2 with Symporter of H
   alanine [extracellular] + arginine [cytosol] + H+ [extracellular] → alanine [cytosol] + arginine [extracellular] + H+ [cytosol]
   Genes: (SLC7A6 and SLC3A2) or (SLC7A7 and SLC3A2)
   Evidence: PMID 11546643, 18195088

1171. Transport of Glutamine by Y+Lat1 Or Y+Lat2 with Symporter of H
   arginine [cytosol] + glutamine [extracellular] + H+ [extracellular] → arginine [extracellular] + glutamine [cytosol] + H+ [cytosol]
   Genes: (SLC7A6 and SLC3A2) or (SLC7A7 and SLC3A2)
   Evidence: PMID 11546643, 18195088

1172. Transport of Leucine by Y+Lat1 Or Y+Lat2 with Symporter of H
   arginine [cytosol] + H+ [extracellular] + leucine [extracellular] → arginine [extracellular] + H+ [cytosol] + leucine [cytosol]
   Genes: (SLC7A6 and SLC3A2) or (SLC7A7 and SLC3A2)
   Evidence: PMID 11546643, 18195088

1173. HMR_6317
   citrulline [mitochondria] + ornithine [cytosol] + H+ [inner mitochondria] → citrulline [cytosol] + H+ [mitochondria] + ornithine [mitochondria]
   Genes: SLC25A15
   Evidence: PMID 14598172

1174. HMR_5831
   citrulline [cytosol] + glycine [extracellular] + Na+ [extracellular] → citrulline [extracellular] + glycine [cytosol] + Na+ [cytosol]
   Genes: SLC7A6
   Evidence: PMID 14770309, 14770310

1175. HMR_5836
   alanine [extracellular] + citrulline [cytosol] + Na+ [extracellular] → alanine [cytosol] + citrulline [extracellular] + Na+ [cytosol]
   Genes: SLC7A6
   Evidence: PMID 14770309, 14770310

1176. HMR_5841
   citrulline [cytosol] + glutamine [extracellular] + Na+ [extracellular] → citrulline [extracellular] + glutamine [cytosol] + Na+ [cytosol]
   Genes: SLC7A6
   Evidence: PMID 14770309, 14770310

1177. HMR_5871
   citrulline [cytosol] + cysteine [extracellular] + Na+ [extracellular] → citrulline [extracellular] + cysteine [cytosol] + Na+ [cytosol]
   Genes: SLC7A6
   Evidence: PMID 14770309, 14770310

1178. HMR_5876
   citrulline [cytosol] + leucine [extracellular] + Na+ [extracellular] → citrulline [extracellular] + leucine [cytosol] + Na+ [cytosol]
   Genes: SLC7A6
   Evidence: PMID 14770309, 14770310

1179. HMR_5886
   asparagine [extracellular] + citrulline [cytosol] + Na+ [extracellular] → asparagine [cytosol] + citrulline [extracellular] + Na+ [cytosol]
   Genes: SLC7A6
   Evidence: PMID 14770309, 14770310

1180. HMR_5901
   citrulline [cytosol] + homoserine [extracellular] + Na+ [extracellular] → citrulline [extracellular] + homoserine [cytosol] + Na+ [cytosol]
   Genes: SLC7A6
   Evidence: PMID 14770309, 14770310

1181. HMR_5906
   citrulline [cytosol] + isoleucine [extracellular] + Na+ [extracellular] → citrulline [extracellular] + isoleucine [cytosol] + Na+ [cytosol]
   Genes: SLC7A6
   Evidence: PMID 14770309, 14770310

1182. HMR_6318
   citrulline [cytosol] + H+ [cytosol] + ornithine [mitochondria] → citrulline [mitochondria] + H+ [mitochondria] + ornithine [cytosol]
   Genes: SLC25A15
   Evidence: PMID 14598172

1183. HMR_6327
   citrulline [mitochondria] + H+ [inner mitochondria] → citrulline [cytosol] + H+ [mitochondria]
   Genes: SLC25A15
   Evidence: PMID 14598172, 8132483

1184. Citrulline Mitochondrial Transport via Proton Antiport, EC 3.2.1.14
   citrulline [mitochondria] ⇌ citrulline [cytosol]
   Genes: SLC25A15
   Evidence: PMID 14598172

1185. HMR_6379
   homoserine [extracellular] + Na+ [extracellular] → homoserine [cytosol] + Na+ [cytosol]
   Genes: SLC7A2 or SLC7A1
   Evidence: PMID 12845534, 10823827, 11452978, 15632147

1186. HMR_6383
   H+ [cytosol] + homoserine [extracellular] + Na+ [extracellular] → H+ [extracellular] + homoserine [cytosol] + Na+ [cytosol]
   Genes: SLC7A2 or SLC7A1
   Evidence: PMID 12845534

1187. HMR_6380
   glutamine [extracellular] + H+ [cytosol] + Na+ [extracellular] → glutamine [cytosol] + H+ [extracellular] + Na+ [cytosol]
   Genes: SLC38A1 or SLC38A2
   Evidence: PMID 12845534

1188. HMR_8731
   sarcosine [cytosol] ⇌ sarcosine [mitochondria]

1189. HMR_6371
   glycine [extracellular] + H+ [extracellular] → glycine [cytosol] + H+ [cytosol]
   Genes: SLC36A1 or SLC36A4
   Evidence: PMID 12748860

1190. HMR_6377
   cysteine [extracellular] + Na+ [extracellular] → cysteine [cytosol] + Na+ [cytosol]
   Genes: SLC6A15 or SLC1A5 or SLC1A4
   Evidence: PMID 12845534, 10823827, 11452978, 15632147

1191. HMR_6382
   asparagine [extracellular] + H+ [cytosol] + Na+ [extracellular] → asparagine [cytosol] + H+ [extracellular] + Na+ [cytosol]
   Genes: SLC38A1 or SLC38A2
   Evidence: PMID 12845534

1192. HMR_6372
   alanine [extracellular] + H+ [extracellular] → alanine [cytosol] + H+ [cytosol]
   Genes: SLC36A1 or SLC36A4
   Evidence: PMID 12748860

1193. Transport of Hydroxy-Proline
   alanine [extracellular] + Na+ [extracellular] + trans-4-hydroxy-L-proline [cytosol] → alanine [cytosol] + Na+ [cytosol] + trans-4-hydroxy-L-proline [extracellular]
   Genes: SLC1A4
   Evidence: PMID 14502423, 17475673

1194. HMR_5049
   asparagine [lysosome] → asparagine [cytosol]
   Genes: SLC36A1
   Evidence: PMID 11452978

1195. HMR_5050
   aspartate [lysosome] → aspartate [cytosol]
   Genes: SLC36A1

1196. HMR_5051
   cysteine [lysosome] → cysteine [cytosol]
   Genes: SLC36A1
   Evidence: PMID 911815

1197. HMR_5052
   glutamine [lysosome] → glutamine [cytosol]
   Genes: SLC36A1
   Evidence: PMID 11311135, 11742806, 15280038, 16785209, 9829974

1198. HMR_5053
   glycine [lysosome] → glycine [cytosol]
   Genes: SLC36A1
   Evidence: PMID 16171773, 911815

1199. HMR_5054
   histidine [lysosome] → histidine [cytosol]
   Genes: SLC36A1
   Evidence: PMID 14770310, 11004451, 15465786, 16082501, 17466261, 7718542, 10049700, 10072483, 10391915, 10574970, 11311135, 11389679, 11557028, 11564694, 11742812, 11827462, 12117417, 12824232, 14574404, 7690540, 9751058, 9759917, 12883891, 16288981, 1904693, 4424190, 6432599, 9868191

1200. HMR_5055
   leucine [lysosome] → leucine [cytosol]
   Genes: SLC36A1
   Evidence: PMID 911815, 12930836, 16288981

1201. HMR_5056
   lysine [lysosome] → lysine [cytosol]
   Genes: SLC36A1
   Evidence: PMID 17466261, 7718542, 10049700, 10072483, 10391915, 10574970, 11004451, 11311135, 11389679, 11557028, 11564694, 11742812, 11827462, 12117417, 12824232, 14574404, 14770310, 7690540, 9751058, 9759917, 12883891, 16288981, 1904693, 4424190, 6432599, 9868191, 15465786, 16082501

1202. HMR_5057
   methionine [lysosome] → methionine [cytosol]
   Genes: SLC36A1
   Evidence: PMID 12930836, 16288981, 911815, 10049700, 10574970, 11389679, 11557028, 11564694, 12824232, 14574404

1203. HMR_5058
   phenylalanine [lysosome] → phenylalanine [cytosol]
   Genes: SLC36A1
   Evidence: PMID 10049700, 10574970, 11389679, 11557028, 11564694, 12824232, 14574404

1204. HMR_5059
   proline [lysosome] → proline [cytosol]
   Genes: SLC36A1
   Evidence: PMID 11004451, 911815